AGORA2 Lactobacillus gasseri 224 1: Respiration
Organism: Lactobacillus gasseri 224 1
7 reactions and 9 genes.
Reactions are grouped by the subsystem they have in other AGORA2 strains.

1. ATP synthase (four protons for one ATP) (ATPS4), EC 3.6.3.14
   ADP [cytoplasm] + 4 proton [extracellular] + hydrogenphosphate [cytoplasm] => ATP [cytoplasm] + Water [cytoplasm] + 3 proton [cytoplasm]
   Genes: HMPREF9209_RS04200 and unknown gene and HMPREF9209_RS04220 and HMPREF9209_RS04215 and unknown gene and HMPREF9209_RS04205 and unknown gene and HMPREF9209_RS04210 and unknown gene
   MetaNetX MNXR81785

2. cytochrome oxidase bd (ubiquinol-8: 2 protons) (CYTBD), EC 1.10.3.14
   2 proton [cytoplasm] + 0.5 O2 [cytoplasm] + Ubiquinol-8 [cytoplasm] => Water [cytoplasm] + 2 proton [extracellular] + Ubiquinone-8 [cytoplasm]
   Genes: 679196.3.38_17.peg or 679196.3.39_19.peg
   MetaNetX MNXR55178

3. hydrogenase (ubiquinone-8: 2 protons) (HYD1), EC 1.12.99.6
   Hydrogen [cytoplasm] + 2 proton [cytoplasm] + Ubiquinone-8 [cytoplasm] => 2 proton [extracellular] + Ubiquinol-8 [cytoplasm]
   Genes: unknown gene and HMPREF9209_RS00185 and unknown genes
   MetaNetX MNXR69266

4. NADH dehydrogenase (ubiquinone-8 ) (NADH5), EC 1.6.5.3
   proton + Nicotinamide adenine dinucleotide - reduced + Ubiquinone-8 => Nicotinamide adenine dinucleotide + Ubiquinol-8  (cytoplasm)
   Genes: HMPREF9209_RS05175
   MetaNetX MNXR83430

5. NADH dehydrogenase (demethylmenaquinone-8 & 0 protons) (NADH9), EC 1.6.5.3
   2-Demethylmenaquinone 8 + proton + Nicotinamide adenine dinucleotide - reduced => 2-Demethylmenaquinol 8 + Nicotinamide adenine dinucleotide  (cytoplasm)
   Genes: HMPREF9209_RS05175
   MetaNetX MNXR26765

6. cytochrome oxidase bd (menaquinol-8: 2 protons) (CYTBD2), EC 1.10.3.12
   2 proton [cytoplasm] + Menaquinol 8 [cytoplasm] + 0.5 O2 [cytoplasm] => Water [cytoplasm] + 2 proton [extracellular] + Menaquinone 8 [cytoplasm]
   Genes: 679196.3.38_17.peg or 679196.3.39_19.peg
   MetaNetX MNXR68616

7. NADH dehydrogenase (menaquinone-8 & 0 protons) (NADH10), EC 1.6.5.3
   proton + Menaquinone 8 + Nicotinamide adenine dinucleotide - reduced => Menaquinol 8 + Nicotinamide adenine dinucleotide  (cytoplasm)
   Genes: HMPREF9209_RS05175
   MetaNetX MNXR83428